Glycerolipid metabolism in an organism or community that the file does not name
Subsystem of P1_C1 (Mvgnu/glyclact), a genome-scale metabolic model of an organism or community that the file does not name. It holds 3 reactions and 9 genes.
The model file names no subsystems; reactions are grouped by the subsystem or pathway that their identifiers have in BiGG, VMH, KEGG or MetaCyc, so a group may be only a fragment of its pathway.

reaction | equation | compartment | EC | gene rule | PMID
ALCD19y: Alcohol dehydrogenase  glycerol  NADP | D-Glyceraldehyde + H+ + NADPH <=> Glycerol + NADP+ | cytosol | 1.1.1.2, 1.1.1.21, 1.1.1.372, 1.1.1.72 | PJILOCCA_02161 | -
GLYCDH: Glycerol dehydratase | Glycerol => 3-Hydroxypropanal + H2O | cytosol | 4.2.1.30 | (PJILOCCA_01874 and PJILOCCA_01875 and PJILOCCA_01876) or (PJILOCCA_03015 and PJILOCCA_03016 and PJILOCCA_03017) | -
DHAK: Dihydroxyacetone kinase | ATP + Dihydroxyacetone => ADP + Dihydroxyacetone phosphate + H+ | cytosol | 2.7.1.29 | PJILOCCA_02197 or PJILOCCA_03025 | -

Genes: PJILOCCA_02161, PJILOCCA_02197, PJILOCCA_03025, PJILOCCA_01874, PJILOCCA_01875, PJILOCCA_01876, PJILOCCA_03015, PJILOCCA_03016, PJILOCCA_03017